Squalene and cholesterol synthesis in Streptococcus pneumoniae GA08780
Subsystem of AGORA2 Streptococcus pneumoniae GA08780, a genome-scale metabolic model of Streptococcus pneumoniae GA08780, version 2.01. It holds 5 reactions and 5 genes.

- CoA + H+ + Hydroxymethylglutaryl-CoA <-> Acetoacetyl-CoA + Acetyl-CoA + H2O in the cytosol. Hydroxymethylglutaryl CoA synthase (EC 2.3.3.10), encoded by SPAR17_RS11510.
- ATP + (R)-mevalonate -> (R)-5-phosphonatomevalonate(3-) + ADP + H+ in the cytosol. Mevalonate Kinase (ATP) Cytosol, encoded by SPAR17_RS05205.
- (R)-5-phosphonatomevalonate(3-) + ATP -> (R)-5-Diphosphomevalonate + ADP in the cytosol. Phosphomevalonate Kinase, Cytosol, encoded by SPAR17_RS05215.
- (R)-5-Diphosphomevalonate + ATP -> ADP + CO2 + Isopentenyl diphosphate + phosphate in the cytosol. Diphosphomevalonate Decarboxylase, Cytosol, encoded by SPAR17_RS05210.
- Isopentenyl diphosphate <-> Dimethylallyl diphosphate in the cytosol. Isopentenyl-Diphosphate D-Isomerase (EC 5.3.3.2), encoded by SPAR17_RS05220.